1170318.3 (emmamglass/PATHGENN): Propanoate metabolism
Organism: Cutibacterium avidum 44067
6 reactions and 11 genes.
The model file names no subsystems; reactions are grouped by the subsystem or pathway that their identifiers have in BiGG, VMH, KEGG or MetaCyc, so a group may be only a fragment of its pathway.
The model names genes by KEGG entries, such as acij:JS278_01937. These are probably homologs, not this organism's own genes.

reaction | equation | compartment | EC | gene rule | PMID
rxn35418_c: ATP:propanoate adenyltransferase | Propionate + ATP → Propionyladenylate + PPi | cytosol | 6.2.1.1, 6.2.1.17 | acij:JS278_01937 or mpi:Mpet_1079 or pra:PALO_06515 | -
rxn35424_c: Propionyladenylate:Coa Propionyltransferase | CoA + Propionyladenylate ⇌ AMP + H+ + Propionyl-CoA | cytosol | 6.2.1.1, 6.2.1.17 | acij:JS278_01937 or mpi:Mpet_1079 or pra:PALO_06515 | -
rxn00678_c: (S)-2-Methyl-3-oxopropanoyl-CoA:pyruvate carboxyltransferase | Pyruvate + D-methylmalonyl-CoA ⇌ Oxaloacetate + Propionyl-CoA | cytosol | 2.1.3.1 | pra:PALO_00960 | -
rxn00258_c: Malonyl-Coa:Pyruvate Carboxytransferase | Pyruvate + Malonyl-CoA ⇌ Acetyl-CoA + Oxaloacetate | cytosol | 2.1.3.1 | pra:PALO_00960 or pra:PALO_00965 or pra:PALO_00975 or pra:PALO_00970 | -
rxn28107_c: PTAALT-RXN | Phosphate + Propionyl-CoA ⇌ Propionyl phosphate + CoA | cytosol | 2.3.1.-, 2.3.1.222, 2.3.1.8 | alb:AEB_P3089 | -
rxn00741_c: 2-Hydroxybutyrate:NAD+ oxidoreductase | 2-Hydroxybutyrate + NAD ⇌ NADH + H+ + 2-Oxobutyrate | cytosol | 1.1.1.27 | pra:PALO_06620 or pra:PALO_01225 or pra:PALO_01220 | -

Genes: acij:JS278_01937, mpi:Mpet_1079, pra:PALO_06515, pra:PALO_00960, pra:PALO_00965, pra:PALO_00975, pra:PALO_00970, alb:AEB_P3089, pra:PALO_06620, pra:PALO_01225, pra:PALO_01220